KBase model GCF_000284255.1: Amino sugar and nucleotide sugar metabolism
Organism: Rubrivivax gelatinosus IL144
8 reactions and 7 genes.
The model file names no subsystems; reactions are grouped by the subsystem or pathway that their identifiers have in BiGG, VMH, KEGG or MetaCyc, so a group may be only a fragment of its pathway.

- NADP + UDP-MurNAc <=> NADPH + H+ + UDP-N-acetylglucosamine enolpyruvate in the cytosol. UDP-N-acetylmuramate:NADP+ oxidoreductase (EC 1.1.1.158, 1.3.1.98), encoded by RGE_RS06925.
- UDP-N-acetylglucosamine + Phosphoenolpyruvate <=> Phosphate + UDP-N-acetylglucosamine enolpyruvate in the cytosol. Phosphoenolpyruvate:UDP-N-acetyl-D-glucosamine 1-carboxyvinyl-transferase (EC 2.5.1.7), encoded by RGE_RS04200.
- Acetyl-CoA + D-Glucosamine1-phosphate => CoA + H+ + N-Acetyl-D-glucosamine1-phosphate in the cytosol. Acetyl-CoA:D-glucosamine-1-phosphate N-acetyltransferase (EC 2.3.1.157), encoded by RGE_RS02370.
- UTP + N-Acetyl-D-glucosamine1-phosphate <=> PPi + UDP-N-acetylglucosamine in the cytosol. UTP:N-acetyl-alpha-D-glucosamine-1-phosphate uridylyltransferase (EC 2.7.7.23), encoded by RGE_RS02370.
- H2O + UDP-N-acetylglucosamine => UDP + N-Acetyl-D-mannosamine in the cytosol. UDP-N-acetyl-D-glucosamine 2-epimerase (EC 3.2.1.183, 5.1.3.14), encoded by RGE_RS02025.
- UDP-N-acetylglucosamine <=> UDP-N-acetyl-D-galactosamine in the cytosol. UDP-N-acetyl-D-glucosamine 4-epimerase (EC 5.1.3.2, 5.1.3.7), encoded by RGE_RS01945 and RGE_RS05325.
- UDP-N-acetylglucosamine <=> UDP-N-acetyl-D-mannosamine in the cytosol. UDP-N-acetyl-D-glucosamine 2-epimerase (EC 5.1.3.14), encoded by RGE_RS02025.
- D-Glucosamine1-phosphate <=> D-Glucosamine phosphate in the cytosol. D-Glucosamine 1-phosphate 1,6-phosphomutase (EC 5.4.2.10), encoded by RGE_RS16170.